bin_013 (David-Lee86/min-com-choc): cardiolipin biosynthesis III
Organism: an organism or community that the file does not name
3 reactions and 4 genes.

- a CDP-diacylglycerol + sn-glycerol 3-phosphate → CMP + a phosphatidylglycerophosphate + H+ in the cytosol. 3-phosphatidyl-1'-glycerol-3'-phosphate synthase, encoded by bin_013_contig24_1084_1632_-.
- a phosphatidylglycerophosphate + H2O → a phosphatidylglycerol + phosphate in the cytosol. PGP phosphatase, encoded by (bin_013_contig16_69856_70497_-) or (bin_013_contig5_55235_55744_+) or (bin_013_contig36_192889_193626_-).
- a phosphatidylethanolamine + a phosphatidylglycerol → a cardiolipin + ethanolamine in the cytosol. RXN0-7012, encoded by bin_013_contig24_1084_1632_-.

Genes: bin_013_contig16_69856_70497_-, bin_013_contig5_55235_55744_+, bin_013_contig36_192889_193626_-, bin_013_contig24_1084_1632_-